# Biosynthesis of secondary metabolites - Lonsdalea britannica (part 1 of 3)
KEGG pathway lbq01110
Organism: Lonsdalea britannica (Prokaryotes > Bacteria > Enterobacteria > Lonsdalea)
Genes are placed on KEGG's reference pathway by orthology. The organism may not use every step.
Class: Pathway map

## Heme biosynthesis, plants and bacteria, glutamate => heme (module M00121, complete in this genome)
(1) L-Glutamate <=> L-Glutamyl-tRNA(Glu). tRNA(Glu) + L-Glutamate + ATP <=> L-Glutamyl-tRNA(Glu) + Diphosphate + AMP (R05578, EC 6.1.1.17). Catalysed by glutamyl-tRNA synthetase: gltX (CKQ53_00190), gltX (CKQ53_18015).
(2) L-Glutamyl-tRNA(Glu) <=> (S)-4-Amino-5-oxopentanoate. L-Glutamyl-tRNA(Glu) + NADPH + H+ <=> (S)-4-Amino-5-oxopentanoate + tRNA(Glu) + NADP+ (R04109, EC 1.2.1.70). Catalysed by glutamyl-tRNA reductase: CKQ53_13930.
(3) (S)-4-Amino-5-oxopentanoate <=> 5-Aminolevulinate. 5-Aminolevulinate <=> (S)-4-Amino-5-oxopentanoate (R02272, EC 5.4.3.8). Catalysed by glutamate-1-semialdehyde 2,1-aminomutase: hemL (CKQ53_00440).
(4) 5-Aminolevulinate <=> Porphobilinogen. 2 5-Aminolevulinate <=> Porphobilinogen + 2 H2O (R00036, EC 4.2.1.24). Catalysed by porphobilinogen synthase: CKQ53_06065.
(5) Porphobilinogen <=> Hydroxymethylbilane. 4 Porphobilinogen + H2O <=> Hydroxymethylbilane + 4 Ammonia (R00084, EC 2.5.1.61). Catalysed by hydroxymethylbilane synthase: CKQ53_03980.
(6) Hydroxymethylbilane <=> Uroporphyrinogen III. Hydroxymethylbilane <=> Uroporphyrinogen III + H2O (R03165, EC 4.2.1.75). Catalysed by uroporphyrinogen-III synthase: CKQ53_03985.
(7) Uroporphyrinogen III <=> Coproporphyrinogen III. Uroporphyrinogen III <=> Coproporphyrinogen III + 4 CO2 (R03197, EC 4.1.1.37). Catalysed by uroporphyrinogen decarboxylase: CKQ53_06260.
(8) Coproporphyrinogen III <=> Protoporphyrinogen IX. Coproporphyrinogen III + Oxygen <=> Protoporphyrinogen IX + 2 CO2 + 2 H2O (R03220, EC 1.3.3.3). Catalysed by coproporphyrinogen III oxidase: CKQ53_08545. Alternatively: Coproporphyrinogen III + 2 S-Adenosyl-L-methionine <=> Protoporphyrinogen IX + 2 CO2 + 2 L-Methionine + 2 5'-Deoxyadenosine (R06895, EC 1.3.98.3). Catalysed by oxygen-independent coproporphyrinogen III oxidase: CKQ53_00870, hemN (CKQ53_04920).
(9) Protoporphyrinogen IX <=> Protoporphyrin. Protoporphyrinogen IX + 3 Quinone <=> Protoporphyrin + 3 Hydroquinone (R09489, EC 1.3.5.3). Catalysed by menaquinone-dependent protoporphyrinogen oxidase: CKQ53_06100.
(10) Protoporphyrin <=> Heme. Protoporphyrin + Fe2+ <=> Heme + 2 H+ (R00310, EC 4.98.1.1). Catalysed by protoporphyrin/coproporphyrin ferrochelatase: CKQ53_09880.

## Valine/isoleucine biosynthesis, pyruvate => valine / 2-oxobutanoate => isoleucine (module M00019, complete in this genome)
(1) Pyruvate <=> (S)-2-Acetolactate. (S)-2-Acetolactate + CO2 <=> 2 Pyruvate (R00226, EC 2.2.1.6). Catalysed by acetolactate synthase I/II/III large subunit: ilvB (CKQ53_02560), CKQ53_04270, CKQ53_08105, CKQ53_16155; acetolactate synthase I/III small subunit: CKQ53_02565; acetolactate synthase II small subunit: CKQ53_04265.
(2) (S)-2-Acetolactate <=> 3-Hydroxy-3-methyl-2-oxobutanoic acid (R05071, EC 1.1.1.86). Catalysed by ketol-acid reductoisomerase: CKQ53_04235.
(3) 3-Hydroxy-3-methyl-2-oxobutanoic acid <=> (R)-2,3-Dihydroxy-3-methylbutanoate. (R)-2,3-Dihydroxy-3-methylbutanoate + NADP+ <=> 3-Hydroxy-3-methyl-2-oxobutanoic acid + NADPH + H+ (R04440, EC 1.1.1.86). Catalysed by ketol-acid reductoisomerase: CKQ53_04235.
* Alternative to steps 2-3: (S)-2-Acetolactate => (R)-2,3-Dihydroxy-3-methylbutanoate. (R)-2,3-Dihydroxy-3-methylbutanoate + NADP+ <=> (S)-2-Acetolactate + NADPH + H+ (R04439, EC 1.1.1.86). Catalysed by ketol-acid reductoisomerase: CKQ53_04235.
(4) (R)-2,3-Dihydroxy-3-methylbutanoate <=> 3-Methyl-2-oxobutanoic acid. (R)-2,3-Dihydroxy-3-methylbutanoate <=> 3-Methyl-2-oxobutanoic acid + H2O (R04441, EC 4.2.1.9). Catalysed by dihydroxy-acid dehydratase: CKQ53_04255.
(5) 3-Methyl-2-oxobutanoic acid <=> L-Valine. L-Valine + 2-Oxoglutarate <=> 3-Methyl-2-oxobutanoic acid + L-Glutamate (R01214, EC 2.6.1.42). Catalysed by branched-chain amino acid aminotransferase: CKQ53_04260.
(6) New starting compound: 2-Oxobutanoate <=> (S)-2-Aceto-2-hydroxybutanoate. Pyruvate + 2-Oxobutanoate <=> (S)-2-Aceto-2-hydroxybutanoate + CO2 (R08648, EC 2.2.1.6). Catalysed by acetolactate synthase I/II/III large subunit: ilvB, CKQ53_04270, CKQ53_08105, CKQ53_16155; acetolactate synthase I/III small subunit: CKQ53_02565; acetolactate synthase II small subunit: CKQ53_04265.
(7) (S)-2-Aceto-2-hydroxybutanoate <=> (R)-3-Hydroxy-3-methyl-2-oxopentanoate (R05069, EC 1.1.1.86). Catalysed by ketol-acid reductoisomerase: CKQ53_04235.
(8) (R)-3-Hydroxy-3-methyl-2-oxopentanoate <=> (R)-2,3-Dihydroxy-3-methylpentanoate. (R)-2,3-Dihydroxy-3-methylpentanoate + NADP+ <=> (R)-3-Hydroxy-3-methyl-2-oxopentanoate + NADPH + H+ (R05068, EC 1.1.1.86). Catalysed by ketol-acid reductoisomerase: CKQ53_04235.
(9) (R)-2,3-Dihydroxy-3-methylpentanoate <=> (S)-3-Methyl-2-oxopentanoic acid. (R)-2,3-Dihydroxy-3-methylpentanoate <=> (S)-3-Methyl-2-oxopentanoic acid + H2O (R05070, EC 4.2.1.9). Catalysed by dihydroxy-acid dehydratase: CKQ53_04255.
(10) (S)-3-Methyl-2-oxopentanoic acid <=> L-Isoleucine. L-Isoleucine + 2-Oxoglutarate <=> (S)-3-Methyl-2-oxopentanoic acid + L-Glutamate (R02199, EC 2.6.1.42). Catalysed by branched-chain amino acid aminotransferase: CKQ53_04260.

## Histidine biosynthesis, PRPP => histidine (module M00026, complete in this genome)
(1) 5-Phospho-alpha-D-ribose 1-diphosphate <=> 1-(5-Phospho-D-ribosyl)-ATP. 1-(5-Phospho-D-ribosyl)-ATP + Diphosphate <=> ATP + 5-Phospho-alpha-D-ribose 1-diphosphate (R01071, EC 2.4.2.17). Catalysed by ATP phosphoribosyltransferase: CKQ53_15195.
(2) 1-(5-Phospho-D-ribosyl)-ATP <=> Phosphoribosyl-AMP. 1-(5-Phospho-D-ribosyl)-ATP + H2O <=> Phosphoribosyl-AMP + Diphosphate (R04035, EC 3.6.1.31). Catalysed by phosphoribosyl-AMP cyclohydrolase / phosphoribosyl-ATP pyrophosphohydrolase: CKQ53_15230.
(3) Phosphoribosyl-AMP <=> 5-(5-Phospho-D-ribosylaminoformimino)-1-(5-phosphoribosyl)-imidazole-4-carboxamide. Phosphoribosyl-AMP + H2O <=> 5-(5-Phospho-D-ribosylaminoformimino)-1-(5-phosphoribosyl)-imidazole-4-carboxamide (R04037, EC 3.5.4.19). Catalysed by phosphoribosyl-AMP cyclohydrolase / phosphoribosyl-ATP pyrophosphohydrolase: CKQ53_15230.
(4) 5-(5-Phospho-D-ribosylaminoformimino)-1-(5-phosphoribosyl)-imidazole-4-carboxamide <=> N-(5'-Phospho-D-1'-ribulosylformimino)-5-amino-1-(5''-phospho-D-ribosyl)-4-imidazolecarboxamide (R04640, EC 5.3.1.16). Catalysed by phosphoribosylformimino-5-aminoimidazole carboxamide ribotide isomerase: hisA (CKQ53_15220).
(5) N-(5'-Phospho-D-1'-ribulosylformimino)-5-amino-1-(5''-phospho-D-ribosyl)-4-imidazolecarboxamide <=> D-erythro-1-(Imidazol-4-yl)glycerol 3-phosphate. N-(5'-Phospho-D-1'-ribulosylformimino)-5-amino-1-(5''-phospho-D-ribosyl)-4-imidazolecarboxamide + L-Glutamine <=> D-erythro-1-(Imidazol-4-yl)glycerol 3-phosphate + 1-(5'-Phosphoribosyl)-5-amino-4-imidazolecarboxamide + L-Glutamate (R04558, EC 4.3.2.10). Catalysed by imidazole glycerol-phosphate synthase subunit HisF: hisF (CKQ53_15225); imidazole glycerol-phosphate synthase subunit HisH: hisH (CKQ53_15215).
(6) D-erythro-1-(Imidazol-4-yl)glycerol 3-phosphate <=> 3-(Imidazol-4-yl)-2-oxopropyl phosphate. D-erythro-1-(Imidazol-4-yl)glycerol 3-phosphate <=> 3-(Imidazol-4-yl)-2-oxopropyl phosphate + H2O (R03457, EC 4.2.1.19). Catalysed by imidazoleglycerol-phosphate dehydratase / histidinol-phosphatase: CKQ53_15210.
(7) 3-(Imidazol-4-yl)-2-oxopropyl phosphate <=> L-Histidinol phosphate. L-Histidinol phosphate + 2-Oxoglutarate <=> 3-(Imidazol-4-yl)-2-oxopropyl phosphate + L-Glutamate (R03243, EC 2.6.1.9). Catalysed by histidinol-phosphate aminotransferase: CKQ53_15205, CKQ53_16655.
(8) L-Histidinol phosphate <=> L-Histidinol. L-Histidinol phosphate + H2O <=> L-Histidinol + Orthophosphate (R03013, EC 3.1.3.15). Catalysed by imidazoleglycerol-phosphate dehydratase / histidinol-phosphatase: CKQ53_15210.
(9) L-Histidinol <=> L-Histidinal. L-Histidinol + NAD+ <=> L-Histidinal + NADH + H+ (R03012, EC 1.1.1.23). Catalysed by histidinol dehydrogenase: hisD (CKQ53_15200).
(10) L-Histidinal <=> L-Histidine. L-Histidinal + H2O + NAD+ <=> L-Histidine + NADH + H+ (R01163, EC 1.1.1.23). Catalysed by histidinol dehydrogenase: hisD.

## Riboflavin biosynthesis, plants and bacteria, GTP => riboflavin/FMN/FAD (module M00125, complete in this genome)
(1) GTP <=> 2,5-Diamino-6-(5-phospho-D-ribosylamino)pyrimidin-4(3H)-one. GTP + 4 H2O <=> Formate + 2,5-Diamino-6-(5-phospho-D-ribosylamino)pyrimidin-4(3H)-one + 2 Orthophosphate (R00425, EC 3.5.4.25). Catalysed by GTP cyclohydrolase II: ribA (CKQ53_12800).
(2) 2,5-Diamino-6-(5-phospho-D-ribosylamino)pyrimidin-4(3H)-one <=> 5-Amino-6-(5'-phosphoribosylamino)uracil. 2,5-Diamino-6-(5-phospho-D-ribosylamino)pyrimidin-4(3H)-one + H2O <=> 5-Amino-6-(5'-phosphoribosylamino)uracil + Ammonia (R03459, EC 3.5.4.26). Catalysed by diaminohydroxyphosphoribosylaminopyrimidine deaminase / 5-amino-6-(5-phosphoribosylamino)uracil reductase: ribD (CKQ53_09580).
(3) 5-Amino-6-(5'-phosphoribosylamino)uracil <=> 5-Amino-6-(5'-phospho-D-ribitylamino)uracil. 5-Amino-6-(5'-phospho-D-ribitylamino)uracil + NADP+ <=> 5-Amino-6-(5'-phosphoribosylamino)uracil + NADPH + H+ (R03458, EC 1.1.1.193). Catalysed by diaminohydroxyphosphoribosylaminopyrimidine deaminase / 5-amino-6-(5-phosphoribosylamino)uracil reductase: ribD.
(4) 5-Amino-6-(5'-phospho-D-ribitylamino)uracil <=> 5-Amino-6-(1-D-ribitylamino)uracil. 5-Amino-6-(5'-phospho-D-ribitylamino)uracil + H2O <=> 5-Amino-6-(1-D-ribitylamino)uracil + Orthophosphate (R07280, EC 3.1.3.104). Catalysed by FMN hydrolase / 5-amino-6-(5-phospho-D-ribitylamino)uracil phosphatase: CKQ53_03950.
(5) New starting compound: D-Ribulose 5-phosphate <=> L-3,4-Dihydroxybutan-2-one 4-phosphate. D-Ribulose 5-phosphate <=> L-3,4-Dihydroxybutan-2-one 4-phosphate + Formate (R07281, EC 4.1.99.12). Catalysed by 3,4-dihydroxy 2-butanone 4-phosphate synthase: ribB (CKQ53_08625).
(6) 5-Amino-6-(1-D-ribitylamino)uracil + L-3,4-Dihydroxybutan-2-one 4-phosphate <=> 6,7-Dimethyl-8-(D-ribityl)lumazine. 5-Amino-6-(1-D-ribitylamino)uracil + L-3,4-Dihydroxybutan-2-one 4-phosphate <=> 6,7-Dimethyl-8-(D-ribityl)lumazine + 2 H2O + Orthophosphate (R04457, EC 2.5.1.78). Catalysed by 6,7-dimethyl-8-ribityllumazine synthase: CKQ53_09585.
(7) 6,7-Dimethyl-8-(D-ribityl)lumazine <=> Riboflavin. 2 6,7-Dimethyl-8-(D-ribityl)lumazine <=> Riboflavin + 5-Amino-6-(1-D-ribitylamino)uracil (R00066, EC 2.5.1.9). Catalysed by riboflavin synthase: CKQ53_12705.
(8) Riboflavin <=> FMN. ATP + Riboflavin <=> ADP + FMN (R00549, EC 2.7.1.26). Catalysed by riboflavin kinase / FMN adenylyltransferase: ribF (CKQ53_02715).
(9) FMN <=> FAD. ATP + FMN <=> Diphosphate + FAD (R00161, EC 2.7.7.2). Catalysed by riboflavin kinase / FMN adenylyltransferase: ribF.

## Ubiquinone biosynthesis, prokaryotes, chorismate (+ polyprenyl-PP) => ubiquinol (module M00117, complete in this genome)
(1) Chorismate <=> 4-Hydroxybenzoate. 4-Hydroxybenzoate + Pyruvate <=> Chorismate (R01302, EC 4.1.3.40). Catalysed by chorismate lyase: CKQ53_07630.
(2) 4-Hydroxybenzoate + all-trans-Polyprenyl diphosphate <=> 4-Hydroxy-3-polyprenylbenzoate. all-trans-Polyprenyl diphosphate + 4-Hydroxybenzoate <=> 4-Hydroxy-3-polyprenylbenzoate + Diphosphate (R05000, EC 2.5.1.39). Catalysed by 4-hydroxybenzoate polyprenyltransferase: CKQ53_07635.
(3) 4-Hydroxy-3-polyprenylbenzoate <=> 2-Polyprenylphenol. 2-Polyprenylphenol + CO2 <=> 4-Hydroxy-3-polyprenylbenzoate (R04985, EC 4.1.1.98). Catalysed by 4-hydroxy-3-polyprenylbenzoate decarboxylase: CKQ53_06075; flavin prenyltransferase: CKQ53_11105, CKQ53_16860.
(4) 2-Polyprenylphenol <=> 2-Polyprenyl-6-hydroxyphenol. 2-Polyprenylphenol + NADPH + H+ + Oxygen <=> 2-Polyprenyl-6-hydroxyphenol + NADP+ + H2O (R08768, EC 1.14.13.240). Catalysed by 2-polyprenylphenol 6-hydroxylase: CKQ53_07275.
(5) 2-Polyprenyl-6-hydroxyphenol <=> 2-Polyprenyl-6-methoxyphenol. 2-Polyprenyl-6-hydroxyphenol + S-Adenosyl-L-methionine <=> 2-Polyprenyl-6-methoxyphenol + S-Adenosyl-L-homocysteine (R08769, EC 2.1.1.222). Catalysed by 2-polyprenyl-6-hydroxyphenyl methylase / 3-demethylubiquinone-9 3-methyltransferase: CKQ53_09980.
(6) 2-Polyprenyl-6-methoxyphenol <=> 2-Methoxy-6-all-trans-polyprenyl-1,4-benzoquinol. 2-Polyprenyl-6-methoxyphenol + Oxygen <=> 2-Methoxy-6-all-trans-polyprenyl-1,4-benzoquinol + H2O (R12658, EC 1.14.13.-). Catalysed by 2-octaprenyl-6-methoxyphenol hydroxylase: CKQ53_07280.
(7) 2-Methoxy-6-all-trans-polyprenyl-1,4-benzoquinol <=> 5-Methoxy-2-methyl-3-(all-trans-polyprenyl)benzene-1,4-diol. S-Adenosyl-L-methionine + 2-Methoxy-6-all-trans-polyprenyl-1,4-benzoquinol <=> S-Adenosyl-L-homocysteine + 5-Methoxy-2-methyl-3-(all-trans-polyprenyl)benzene-1,4-diol (R09737, EC 2.1.1.201). Catalysed by demethylmenaquinone methyltransferase / 2-methoxy-6-polyprenyl-1,4-benzoquinol methylase: CKQ53_06030.
(8) 5-Methoxy-2-methyl-3-(all-trans-polyprenyl)benzene-1,4-diol <=> 3-Demethylubiquinol. 5-Methoxy-2-methyl-3-(all-trans-polyprenyl)benzene-1,4-diol + Reduced acceptor + Oxygen <=> 3-Demethylubiquinol + Acceptor + H2O (R12067, EC 1.14.99.60). Catalysed by 3-demethoxyubiquinol 3-hydroxylase: ubiF (CKQ53_10370).
(9) 3-Demethylubiquinol <=> Ubiquinol. S-Adenosyl-L-methionine + 3-Demethylubiquinol <=> S-Adenosyl-L-homocysteine + Ubiquinol (R12657, EC 2.1.1.64). Catalysed by 2-polyprenyl-6-hydroxyphenyl methylase / 3-demethylubiquinone-9 3-methyltransferase: CKQ53_09980.

## C5 isoprenoid biosynthesis, non-mevalonate pathway (module M00096, complete in this genome)
(1) D-Glyceraldehyde 3-phosphate + Pyruvate <=> 1-Deoxy-D-xylulose 5-phosphate. Pyruvate + D-Glyceraldehyde 3-phosphate <=> 1-Deoxy-D-xylulose 5-phosphate + CO2 (R05636, EC 2.2.1.7). Catalysed by 1-deoxy-D-xylulose-5-phosphate synthase: CKQ53_09605.
(2) 1-Deoxy-D-xylulose 5-phosphate <=> 2-C-Methyl-D-erythritol 4-phosphate. 2-C-Methyl-D-erythritol 4-phosphate + NADP+ <=> 1-Deoxy-D-xylulose 5-phosphate + NADPH + H+ (R05688, EC 1.1.1.267). Catalysed by 1-deoxy-D-xylulose-5-phosphate reductoisomerase: CKQ53_09200.
(3) 2-C-Methyl-D-erythritol 4-phosphate <=> 4-(Cytidine 5'-diphospho)-2-C-methyl-D-erythritol. 2-C-Methyl-D-erythritol 4-phosphate + CTP <=> 4-(Cytidine 5'-diphospho)-2-C-methyl-D-erythritol + Diphosphate (R05633, EC 2.7.7.60). Catalysed by 2-C-methyl-D-erythritol 4-phosphate cytidylyltransferase: CKQ53_01750.
(4) 4-(Cytidine 5'-diphospho)-2-C-methyl-D-erythritol <=> 2-Phospho-4-(cytidine 5'-diphospho)-2-C-methyl-D-erythritol. 4-(Cytidine 5'-diphospho)-2-C-methyl-D-erythritol + ATP <=> 2-Phospho-4-(cytidine 5'-diphospho)-2-C-methyl-D-erythritol + ADP (R05634, EC 2.7.1.148). Catalysed by 4-diphosphocytidyl-2-C-methyl-D-erythritol kinase: CKQ53_13940.
(5) 2-Phospho-4-(cytidine 5'-diphospho)-2-C-methyl-D-erythritol <=> 2-C-Methyl-D-erythritol 2,4-cyclodiphosphate. 2-Phospho-4-(cytidine 5'-diphospho)-2-C-methyl-D-erythritol <=> 2-C-Methyl-D-erythritol 2,4-cyclodiphosphate + CMP (R05637, EC 4.6.1.12). Catalysed by 2-C-methyl-D-erythritol 2,4-cyclodiphosphate synthase: CKQ53_01745.
(6) 2-C-Methyl-D-erythritol 2,4-cyclodiphosphate <=> 1-Hydroxy-2-methyl-2-butenyl 4-diphosphate. 2-C-Methyl-D-erythritol 2,4-cyclodiphosphate + 2 Reduced ferredoxin <=> 1-Hydroxy-2-methyl-2-butenyl 4-diphosphate + H2O + 2 Oxidized ferredoxin (R08689, EC 1.17.7.1). Catalysed by (E)-4-hydroxy-3-methylbut-2-enyl-diphosphate synthase: CKQ53_17720. Alternatively: 1-Hydroxy-2-methyl-2-butenyl 4-diphosphate + H2O + Oxidized flavodoxin <=> 2-C-Methyl-D-erythritol 2,4-cyclodiphosphate + Reduced flavodoxin (R10859, EC 1.17.7.3). Catalysed by (E)-4-hydroxy-3-methylbut-2-enyl-diphosphate synthase: CKQ53_17720.
(7) 1-Hydroxy-2-methyl-2-butenyl 4-diphosphate <=> Isopentenyl diphosphate. 1-Hydroxy-2-methyl-2-butenyl 4-diphosphate + 2 Reduced ferredoxin + 2 H+ <=> Isopentenyl diphosphate + 2 Oxidized ferredoxin + H2O (R05884, EC 1.17.7.4). Catalysed by 4-hydroxy-3-methylbut-2-en-1-yl diphosphate reductase: CKQ53_02695.
(8) Isopentenyl diphosphate <=> Dimethylallyl diphosphate (R01123, EC 5.3.3.2). Catalysed by isopentenyl-diphosphate Delta-isomerase: CKQ53_05280, CKQ53_11090.

## Siroheme biosynthesis, glutamyl-tRNA => siroheme (module M00846, complete in this genome)
(1) L-Glutamyl-tRNA(Glu) <=> (S)-4-Amino-5-oxopentanoate. Reaction R04109 (CKQ53_13930), as in step 2 of module M00121.
(2) (S)-4-Amino-5-oxopentanoate <=> 5-Aminolevulinate. Reaction R02272 (hemL), as in step 3 of module M00121.
(3) 5-Aminolevulinate <=> Porphobilinogen. Reaction R00036 (CKQ53_06065), as in step 4 of module M00121.
(4) Porphobilinogen <=> Hydroxymethylbilane. Reaction R00084 (CKQ53_03980), as in step 5 of module M00121.
(5) Hydroxymethylbilane <=> Uroporphyrinogen III. Reaction R03165 (CKQ53_03985), as in step 6 of module M00121.
(6) Uroporphyrinogen III <=> Precorrin 2. 2 S-Adenosyl-L-methionine + Uroporphyrinogen III <=> 2 S-Adenosyl-L-homocysteine + Precorrin 2 (R03194, EC 2.1.1.107). Catalysed by uroporphyrin-III C-methyltransferase / precorrin-2 dehydrogenase / sirohydrochlorin ferrochelatase: cobA (CKQ53_01780); uroporphyrin-III C-methyltransferase: CKQ53_03990.
(7) Precorrin 2 <=> Sirohydrochlorin. Precorrin 2 + NAD+ <=> Sirohydrochlorin + NADH + H+ (R03947, EC 1.3.1.76). Catalysed by uroporphyrin-III C-methyltransferase / precorrin-2 dehydrogenase / sirohydrochlorin ferrochelatase: cobA.
(8) Sirohydrochlorin <=> Siroheme. Siroheme + 2 H+ <=> Fe2+ + Sirohydrochlorin (R02864, EC 4.99.1.4). Catalysed by uroporphyrin-III C-methyltransferase / precorrin-2 dehydrogenase / sirohydrochlorin ferrochelatase: cobA.

## Ubiquinone biosynthesis, O2-independent, prokaryotes, chorismate (+ polyprenyl-PP) => ubiquinol (module M00989, complete in this genome)
(1) Chorismate <=> 4-Hydroxybenzoate. Reaction R01302 (CKQ53_07630), as in step 1 of module M00117.
(2) 4-Hydroxybenzoate + all-trans-Polyprenyl diphosphate <=> 4-Hydroxy-3-polyprenylbenzoate. Reaction R05000 (CKQ53_07635), as in step 2 of module M00117.
(3) 4-Hydroxy-3-polyprenylbenzoate <=> 2-Polyprenylphenol. Reaction R04985 (CKQ53_06075, CKQ53_11105, CKQ53_16860), as in step 3 of module M00117.
(4) 2-Polyprenylphenol <=> 2-Polyprenyl-6-hydroxyphenol. 2-Polyprenylphenol + Prephenate + Acceptor <=> 2-Polyprenyl-6-hydroxyphenol + Phenylpyruvate + CO2 + Reduced acceptor (R13439, EC 1.97.1.15). Catalysed by 2-(all-trans-polyprenyl)phenol 6-hydroxylase (prephenate) UbiU: CKQ53_07980; 2-(all-trans-polyprenyl)phenol 6-hydroxylase (prephenate) UbiV: CKQ53_07975.
(5) 2-Polyprenyl-6-hydroxyphenol <=> 2-Polyprenyl-6-methoxyphenol. Reaction R08769 (CKQ53_09980), as in step 5 of module M00117.
(6) 2-Polyprenyl-6-methoxyphenol <=> 2-Methoxy-6-all-trans-polyprenyl-1,4-benzoquinol. 2-Polyprenyl-6-methoxyphenol + Prephenate + Acceptor <=> 2-Methoxy-6-all-trans-polyprenyl-1,4-benzoquinol + Phenylpyruvate + CO2 + Reduced acceptor (R13440, EC 1.97.1.15). Catalysed by 2-(all-trans-polyprenyl)phenol 6-hydroxylase (prephenate) UbiU: CKQ53_07980; 2-(all-trans-polyprenyl)phenol 6-hydroxylase (prephenate) UbiV: CKQ53_07975.
(7) 2-Methoxy-6-all-trans-polyprenyl-1,4-benzoquinol <=> 5-Methoxy-2-methyl-3-(all-trans-polyprenyl)benzene-1,4-diol. Reaction R09737 (CKQ53_06030), as in step 7 of module M00117.
(8) 5-Methoxy-2-methyl-3-(all-trans-polyprenyl)benzene-1,4-diol <=> 3-Demethylubiquinol. 5-Methoxy-2-methyl-3-(all-trans-polyprenyl)benzene-1,4-diol + Prephenate + Acceptor <=> 3-Demethylubiquinol + Phenylpyruvate + CO2 + Reduced acceptor (R13441, EC 1.97.1.15). Catalysed by 2-(all-trans-polyprenyl)phenol 6-hydroxylase (prephenate) UbiU: CKQ53_07980; 2-(all-trans-polyprenyl)phenol 6-hydroxylase (prephenate) UbiV: CKQ53_07975.
(9) 3-Demethylubiquinol <=> Ubiquinol. Reaction R12657 (CKQ53_09980), as in step 9 of module M00117.

## Shikimate pathway, phosphoenolpyruvate + erythrose-4P => chorismate (module M00022, complete in this genome)
(1) Phosphoenolpyruvate + D-Erythrose 4-phosphate <=> 2-Dehydro-3-deoxy-D-arabino-heptonate 7-phosphate. Phosphoenolpyruvate + D-Erythrose 4-phosphate + H2O <=> 2-Dehydro-3-deoxy-D-arabino-heptonate 7-phosphate + Orthophosphate (R01826, EC 2.5.1.54). Catalysed by 3-deoxy-7-phosphoheptulonate synthase: CKQ53_00975, CKQ53_10660, CKQ53_12460.
(2) 2-Dehydro-3-deoxy-D-arabino-heptonate 7-phosphate <=> 3-Dehydroquinate. 2-Dehydro-3-deoxy-D-arabino-heptonate 7-phosphate <=> 3-Dehydroquinate + Orthophosphate (R03083, EC 4.2.3.4). Catalysed by 3-dehydroquinate synthase: CKQ53_03710.
(3) 3-Dehydroquinate <=> 3-Dehydroshikimate. 3-Dehydroquinate <=> 3-Dehydroshikimate + H2O (R03084, EC 4.2.1.10). Catalysed by 3-dehydroquinate dehydratase II: aroQ (CKQ53_06410).
(4) 3-Dehydroshikimate <=> Shikimate. Shikimate + NADP+ <=> 3-Dehydroshikimate + NADPH + H+ (R02413, EC 1.1.1.25). Catalysed by shikimate dehydrogenase: CKQ53_03340.
(5) Shikimate <=> Shikimate 3-phosphate. ATP + Shikimate <=> ADP + Shikimate 3-phosphate (R02412, EC 2.7.1.71). Catalysed by shikimate kinase: CKQ53_03715, CKQ53_09475.
(6) Shikimate 3-phosphate <=> 5-O-(1-Carboxyvinyl)-3-phosphoshikimate. Phosphoenolpyruvate + Shikimate 3-phosphate <=> Orthophosphate + 5-O-(1-Carboxyvinyl)-3-phosphoshikimate (R03460, EC 2.5.1.19). Catalysed by 3-phosphoshikimate 1-carboxyvinyltransferase: aroA (CKQ53_15250).
(7) 5-O-(1-Carboxyvinyl)-3-phosphoshikimate <=> Chorismate. 5-O-(1-Carboxyvinyl)-3-phosphoshikimate <=> Chorismate + Orthophosphate (R01714, EC 4.2.3.5). Catalysed by chorismate synthase: CKQ53_16960.

## Threonine biosynthesis, aspartate => homoserine => threonine (module M00018, complete in this genome)
(1) L-Aspartate <=> 4-Phospho-L-aspartate. ATP + L-Aspartate <=> ADP + 4-Phospho-L-aspartate (R00480, EC 2.7.2.4). Catalysed by aspartate kinase: CKQ53_03290; bifunctional aspartokinase / homoserine dehydrogenase 1: CKQ53_02810; bifunctional aspartokinase / homoserine dehydrogenase 2: metL (CKQ53_04355).
(2) 4-Phospho-L-aspartate <=> L-Aspartate 4-semialdehyde. L-Aspartate 4-semialdehyde + Orthophosphate + NADP+ <=> 4-Phospho-L-aspartate + NADPH + H+ (R02291, EC 1.2.1.11). Catalysed by aspartate-semialdehyde dehydrogenase: asd (CKQ53_03880).
(3) L-Aspartate 4-semialdehyde <=> L-Homoserine. L-Homoserine + NAD+ <=> L-Aspartate 4-semialdehyde + NADH + H+ (R01773, EC 1.1.1.3). Catalysed by bifunctional aspartokinase / homoserine dehydrogenase 1: CKQ53_02810; bifunctional aspartokinase / homoserine dehydrogenase 2: metL. Alternatively: L-Homoserine + NADP+ <=> L-Aspartate 4-semialdehyde + NADPH + H+ (R01775, EC 1.1.1.3). Catalysed by bifunctional aspartokinase / homoserine dehydrogenase 1: CKQ53_02810; bifunctional aspartokinase / homoserine dehydrogenase 2: metL.
(4) L-Homoserine <=> O-Phospho-L-homoserine. ATP + L-Homoserine <=> ADP + O-Phospho-L-homoserine (R01771, EC 2.7.1.39). Catalysed by homoserine kinase: CKQ53_02805.
(5) O-Phospho-L-homoserine <=> L-Threonine. O-Phospho-L-homoserine + H2O <=> L-Threonine + Orthophosphate (R01466, EC 4.2.3.1). Catalysed by threonine synthase: CKQ53_02800.

## Pantothenate biosynthesis, valine/L-aspartate => pantothenate (module M00119, complete in this genome)
(1) L-Valine <=> 3-Methyl-2-oxobutanoic acid. Reaction R01214 (CKQ53_04260), as in step 5 of module M00019.
(2) 3-Methyl-2-oxobutanoic acid <=> 2-Dehydropantoate. 5,10-Methylenetetrahydrofolate + 3-Methyl-2-oxobutanoic acid + H2O <=> Tetrahydrofolate + 2-Dehydropantoate (R01226, EC 2.1.2.11). Catalysed by 3-methyl-2-oxobutanoate hydroxymethyltransferase: panB (CKQ53_00500).
(3) 2-Dehydropantoate <=> (R)-Pantoate. (R)-Pantoate + NADP+ <=> 2-Dehydropantoate + NADPH + H+ (R02472, EC 1.1.1.169). Catalysed by 2-dehydropantoate 2-reductase: CKQ53_09630.
(4) New starting compound: L-Aspartate <=> beta-Alanine. L-Aspartate <=> beta-Alanine + CO2 (R00489, EC 4.1.1.11). Catalysed by aspartate 1-decarboxylase: panD (CKQ53_00510).
(5) (R)-Pantoate + beta-Alanine <=> Pantothenate. ATP + (R)-Pantoate + beta-Alanine <=> AMP + Diphosphate + Pantothenate (R02473, EC 6.3.2.1). Catalysed by pantoate--beta-alanine ligase: CKQ53_00505.

## Leucine biosynthesis, 2-oxoisovalerate => 2-oxoisocaproate (module M00432, complete in this genome)
(1) 3-Methyl-2-oxobutanoic acid + Acetyl-CoA <=> alpha-Isopropylmalate. alpha-Isopropylmalate + CoA <=> Acetyl-CoA + 3-Methyl-2-oxobutanoic acid + H2O (R01213, EC 2.3.3.13). Catalysed by 2-isopropylmalate synthase: CKQ53_02495, CKQ53_02900.
(2) alpha-Isopropylmalate <=> (2R,3S)-3-Isopropylmalate. alpha-Isopropylmalate <=> 2-Isopropylmaleate + H2O (R03968, EC 4.2.1.33). Catalysed by 3-isopropylmalate/(R)-2-methylmalate dehydratase large subunit: leuC (CKQ53_02505); 3-isopropylmalate/(R)-2-methylmalate dehydratase small subunit: leuD (CKQ53_02510). Then: (2R,3S)-3-Isopropylmalate <=> 2-Isopropylmaleate + H2O (R04001, EC 4.2.1.33). Catalysed by 3-isopropylmalate/(R)-2-methylmalate dehydratase large subunit: leuC; 3-isopropylmalate/(R)-2-methylmalate dehydratase small subunit: leuD.
(3) (2R,3S)-3-Isopropylmalate => 4-Methyl-2-oxopentanoate. (2R,3S)-3-Isopropylmalate + NAD+ <=> (2S)-2-Isopropyl-3-oxosuccinate + NADH + H+ (R04426, EC 1.1.1.85). Catalysed by 3-isopropylmalate dehydrogenase: leuB (CKQ53_02500). Then: 4-Methyl-2-oxopentanoate + CO2 <=> (2S)-2-Isopropyl-3-oxosuccinate (R01652). Non-enzymatic.

## dTDP-L-Rha biosynthesis, Glc-1P => dTDP-L-Rha (module M00793, complete in this genome)
(1) D-Glucose 1-phosphate <=> dTDP-glucose. dTTP + D-Glucose 1-phosphate <=> Diphosphate + dTDP-glucose (R02328, EC 2.7.7.24). Catalysed by glucose-1-phosphate thymidylyltransferase: rfbA (CKQ53_08275).
(2) dTDP-glucose <=> dTDP-4-oxo-6-deoxy-D-glucose. dTDP-glucose <=> dTDP-4-oxo-6-deoxy-D-glucose + H2O (R06513, EC 4.2.1.46). Catalysed by dTDP-glucose 4,6-dehydratase: rfbB (CKQ53_08270).
(3) dTDP-4-oxo-6-deoxy-D-glucose <=> dTDP-4-dehydro-beta-L-rhamnose (R06514, EC 5.1.3.13). Catalysed by dTDP-4-dehydrorhamnose 3,5-epimerase: rfbC (CKQ53_08285).
(4) dTDP-4-dehydro-beta-L-rhamnose <=> dTDP-L-rhamnose. dTDP-L-rhamnose + NADP+ <=> dTDP-4-dehydro-beta-L-rhamnose + NADPH + H+ (R02777, EC 1.1.1.133). Catalysed by dTDP-4-dehydrorhamnose reductase: rfbD (CKQ53_08280).

## Phenylalanine biosynthesis, chorismate => phenylpyruvate => phenylalanine (module M00024, complete in this genome)
(1) Chorismate <=> Prephenate (R01715, EC 5.4.99.5). Catalysed by chorismate mutase: CKQ53_07250; chorismate mutase / prephenate dehydratase: CKQ53_00965; chorismate mutase / prephenate dehydrogenase: tyrA (CKQ53_00970).
(2) Prephenate <=> Phenylpyruvate. Prephenate <=> Phenylpyruvate + H2O + CO2 (R01373, EC 4.2.1.51, 4.2.1.91). Catalysed by cyclohexadienyl dehydratase: CKQ53_02205; chorismate mutase / prephenate dehydratase: CKQ53_00965.
(3) Phenylpyruvate <=> L-Phenylalanine. L-Phenylalanine + 2-Oxoglutarate <=> Phenylpyruvate + L-Glutamate (R00694, EC 2.6.1.1, 2.6.1.57, 2.6.1.9). Catalysed by aspartate aminotransferase: CKQ53_05220; aspartate aminotransferase: CKQ53_12370; histidinol-phosphate aminotransferase: CKQ53_15205, CKQ53_16655; aromatic-amino-acid transaminase: CKQ53_02220.

## Cysteine biosynthesis, serine => cysteine (module M00021, complete in this genome)
(1) L-Serine <=> O-Acetyl-L-serine. L-Serine + Acetyl-CoA <=> O-Acetyl-L-serine + CoA (R00586, EC 2.3.1.30). Catalysed by serine O-acetyltransferase: CKQ53_05940.
(2) O-Acetyl-L-serine + Hydrogen sulfide <=> L-Cysteine. O-Acetyl-L-serine + Hydrogen sulfide <=> L-Cysteine + Acetate (R00897, EC 2.5.1.47). Catalysed by cysteine synthase: cysK (CKQ53_08605).
